Pathway: Mismatch repair - Salmonella enterica subsp. enterica serovar Enteritidis OLF-SE1-1019-1
KEGG pathway senl03430
Organism: Salmonella enterica subsp. enterica serovar Enteritidis OLF-SE1-1019-1 (Prokaryotes > Bacteria > Enterobacteria > Salmonella)
Genes are placed on KEGG's reference pathway by orthology. The organism may not use every step.
Class: Genetic Information Processing > Replication and repair

Genes
sbcB (IY59_10720): exonuclease I [K01141; EC 3.1.11.1]
ligA (IY59_12550): NAD-dependent DNA ligase LigA [K01972; EC 6.5.1.2]
ligB (IY59_18820): NAD-dependent DNA ligase LigB [K01972; EC 6.5.1.2]
dnaE (IY59_01205): DNA polymerase III subunit alpha [K02337; EC 2.7.7.7]
IY59_19300: DNA polymerase III subunit beta [K02338; EC 2.7.7.7]
IY59_22380: DNA polymerase III subunit chi [K02339; EC 2.7.7.7]
holA (IY59_03200): DNA polymerase III subunit delta [K02340; EC 2.7.7.7]
IY59_09825: DNA polymerase III subunit delta' [K02341; EC 2.7.7.7]
IY59_01370: DNA polymerase III subunit epsilon [K02342; EC 2.7.7.7]
IY59_02420: DNA polymerase III subunits gamma and tau [K02343; EC 2.7.7.7]
IY59_22890: DNA polymerase III subunit psi [K02344; EC 2.7.7.7]
IY59_05940: DNA polymerase III subunit theta [K02345; EC 2.7.7.7]
IY59_21325: single-strand DNA-binding protein [K03111]
IY59_14565: DNA mismatch repair protein MutS [K03555]
IY59_21870: DNA mismatch repair protein MutL [K03572]
IY59_15075: DNA mismatch repair protein MutH [K03573]
xseA (IY59_12980): exodeoxyribonuclease VII large subunit [K03601; EC 3.1.11.6]
IY59_02120: exodeoxyribonuclease VII small subunit [K03602; EC 3.1.11.6]
uvrD (IY59_19835): DNA-dependent helicase II [K03657; EC 5.6.2.4]
IY59_13785: DNA adenine methylase [K06223; EC 2.1.1.72]
IY59_17515: DNA adenine methylase [K06223; EC 2.1.1.72]
IY59_15265: single-stranded-DNA-specific exonuclease [K07462; EC 3.1.-.-]
IY59_05930: exodeoxyribonuclease X [K10857; EC 3.1.11.-]
